One subsystem of ML_bin_33_pep (JianfengLiu1/Biohydrogen_GEMs_iMeta), a genome-scale metabolic model of an organism or community that the file does not name: 3 reactions and 5 genes.
The model file names no subsystems; reactions are grouped by the subsystem or pathway that their identifiers have in BiGG, VMH, KEGG or MetaCyc, so a group may be only a fragment of its pathway.

1. Potassium transport out via proton antiport
   H+ [extracellular space] + Potassium [cytosol] => H+ [cytosol] + Potassium [extracellular space]
   Genes: ML_bin_33_GM001234

2. Nitrite transport, extracellular
   Nitrite [cytosol] <=> Nitrite [extracellular space]
   Genes: ML_bin_33_GM001625

3. Cation Diffusion Facilitator (Cdf) Tcdb:2.A.4.2.3
   Zinc [extracellular space] => Zinc [cytosol]
   Genes: ML_bin_33_GM000306 or ML_bin_33_GM001537 or ML_bin_33_GM001954

Subsystem: Channel-type facilitator